# Phosphatidylcholine Biosynthesis PC(22:0/18:1(11Z)) (PW132822)

Organism: Mus musculus
Category: Metabolic
Propagated by homology from PW015672

## Description
Phosphatidylcholines (PC) are a class of phospholipids that incorporate a phosphocholine headgroup into a diacylglycerol backbone. They are the most abundant phospholipid in eukaryotic cell membranes and has both structural and signalling roles. In eukaryotes, there exist two phosphatidylcholine biosynthesis pathways: the Kennedy pathway and the methylation pathway. The Kennedy pathway begins with the direct phosphorylation of free choline into phosphocholine followed by conversion into CDP-choline and subsequently phosphatidylcholine. It is the major synthesis route in animals. The methylation pathway involves the 3 successive methylations of phosphatidylethanolamine to form phosphatidylcholine. The first reaction of the Kennedy pathway involves the cytosol-localized enzyme choline/ethanolamine kinase catalyzing the conversion of choline into phosphocholine. Second, choline-phosphate cytidylyltransferase, localized to the endoplasmic reticulum membrane, catalyzes the conversion of phosphocholine to CDP-choline. Last, choline/ethanolaminephosphotransferase catalyzes phosphatidylcholine biosynthesis from CDP-choline. It requires either magnesium or manganese ions as cofactors. A parallel Kennedy pathway forms phosphatidylethanolamine from ethanolamine - the only difference being a different enzyme, ethanolamine-phosphate cytidylyltransferase, catalyzing the second step. Phosphatidylethanolamine is also synthesized from phosphatidylserine in the mitochondrial membrane by phosphatidylserine decarboxylase. Phosphatidylethanolamine funnels into the methylation pathway in which phosphatidylethanolamine N-methyltransferase (PEMT) then catalyzes three sequential N-methylation steps to convert phosphatidylethanolamine to phosphatidylcholine. PEMT uses S-adenosyl-L-methionine as a methyl donor.

## Reactions among these elements
1. Ethanolamine + Adenosine triphosphate => O-Phosphoethanolamine + Adenosine diphosphate + Hydrogen Ion; catalysed by Choline/ethanolamine kinase (Chka)
2. Cytidine triphosphate + O-Phosphoethanolamine => Pyrophosphate + CDP-ethanolamine; catalysed by Ethanolamine-phosphate cytidylyltransferase (Pcyt2)
3. CDP-ethanolamine + DG(22:0/18:1(11Z)/0:0) => Cytidine monophosphate + PE(22:0/18:1(11Z)); catalysed by Choline/ethanolaminephosphotransferase
4. S-Adenosylmethionine + PE(22:0/18:1(11Z)) => S-Adenosylhomocysteine + PE-NMe(22:0/18:1(11Z)); catalysed by Phosphatidylethanolamine N-methyltransferase
5. PE-NMe(22:0/18:1(11Z)) + S-Adenosylmethionine => PE-NMe2(22:0/18:1(11Z)) + S-Adenosylhomocysteine; catalysed by Phosphatidylethanolamine N-methyltransferase
6. S-Adenosylmethionine + PE-NMe2(22:0/18:1(11Z)) => S-Adenosylhomocysteine + PC(22:0/18:1(11Z)); catalysed by Phosphatidylethanolamine N-methyltransferase
7. Choline + Adenosine triphosphate => Phosphorylcholine + Adenosine diphosphate; catalysed by Choline/ethanolamine kinase (Chka)
8. Phosphorylcholine + Cytidine triphosphate + Hydrogen Ion => CDP-Choline + Pyrophosphate; catalysed by Choline-phosphate cytidylyltransferase (Pcyt1a)
9. CDP-Choline + DG(22:0/18:1(11Z)/0:0) => Cytidine monophosphate + Hydrogen Ion + PC(22:0/18:1(11Z)); catalysed by Choline/ethanolaminephosphotransferase
10. PS(22:0/18:1(11Z)) => PE(22:0/18:1(11Z)) + Carbon dioxide; catalysed by Phosphatidylserine decarboxylase

## Proteins
Ethanolamine-phosphate cytidylyltransferase (Pcyt2, Q922E4); Phosphatidylethanolamine N-methyltransferase (Pemt, Q61907); Phosphatidylethanolamine N-methyltransferase (Pemt, Q8R0I1); Choline-phosphate cytidylyltransferase; Choline/ethanolamine kinase; Choline/EthanolaminePhosphoTransferase

## Genes in the diagram
Chka, Cept1

## Metabolites
Adenosine diphosphate; Adenosine triphosphate; Carbon dioxide; CDP-Choline; CDP-ethanolamine; Choline; Cytidine monophosphate; Cytidine triphosphate; DG(22:0/18:1(11Z)/0:0); Ethanolamine; Hydrogen Ion; O-Phosphoethanolamine; PC(22:0/18:1(11Z)); PE(22:0/18:1(11Z)); PE-NMe(22:0/18:1(11Z)); PE-NMe2(22:0/18:1(11Z)); Phosphorylcholine; PS(22:0/18:1(11Z)); Pyrophosphate; S-Adenosylhomocysteine; S-Adenosylmethionine